complete metabolite info (LewisLabUCSD/celegans_reconciliation): Glycerolipid metabolism
Organism: an organism or community that the file does not name
21 reactions and 39 genes.

1. Propane-1,2-diol:NAD+ 1-oxidoreductase
   NADP+ [extracellular space] + Propylene glycol [cytosol] <-> H+ [mitochondrion] + NADPH [cytosol] + D-Lactaldehyde [nucleus]
   Genes: Y39G8B_DOT_1

2. D-Glyceraldehyde:NAD+ oxidoreductase
   H2O [cytosol] + NAD+ [cytosol] + D-Glyceraldehyde [nucleus] <-> 2 H+ [mitochondrion] + NADH [extracellular space] + (R)-Glycerate [mitochondrion]
   Genes: (alh-2 or alh-4) or alh-12

3. Glycerol:NAD+ oxidoreductase
   H+ [mitochondrion] + NADH [extracellular space] + D-Glyceraldehyde [nucleus] <-> NAD+ [cytosol] + Glycerol [mitochondrion]
   Genes: Y39G8B.1

4. Glycerol:NADP+ oxidoreductase
   H+ [mitochondrion] + NADPH [cytosol] + D-Glyceraldehyde [nucleus] <-> NADP+ [extracellular space] + Glycerol [mitochondrion]
   Genes: Y39G8B.1 or C56G3.2

5. ATP:glycerol 3-phosphotransferase
   ATP [cytosol] + Glycerol [mitochondrion] -> ADP [nucleus] + H+ [mitochondrion] + Glycerol 3-phosphate [mitochondrion]
   Genes: R11F4.1

6. acyl-CoA:sn-glycerol-3-phosphate 1-O-acyltransferase (acting on Rtotal group)
   Glycerol 3-phosphate [mitochondrion] + R total Coenzyme A [cytosol] -> CoA [nucleus] + Lysophosphatidic acid (phospholipids) [cytosol]
   Genes: acl-6 or (acl-4 or acl-5)

7. acyl-CoA:1-acyl-sn-glycerol-3-phosphate 2-O-acyltransferase (Rtotal2 group)
   Lysophosphatidic acid (phospholipids) [cytosol] + R total 2 coenzyme A [cytosol] -> CoA [nucleus] + Phosphatidic acid (phospholipids) [mitochondrion]
   Genes: ((acl-8 or acl-9 or bus-18) or (acl-1 or acl-2) or (mboa-3 or mboa-4 or mboa-5)) or acl-11

8. 1,2-diacyl-sn-glycerol 3-phosphate phosphohydrolase (acting on phospholipids)
   H2O [cytosol] + Phosphatidic acid (phospholipids) [mitochondrion] -> Phosphate [cytosol] + diacylglycerol (phospholipids) [mitochondrion]
   Genes: (F13E6.5 or F53C3.13 or T28D9.3) or lpin-1

9. ATP:1,2-diacylglycerol 3-phosphotransferase (acting on phospholipid components)
   ATP [cytosol] + diacylglycerol (phospholipids) [mitochondrion] -> ADP [nucleus] + H+ [mitochondrion] + Phosphatidic acid (phospholipids) [mitochondrion]
   Genes: dgk-1 or dgk-2 or dgk-3 or dgk-4 or dgk-5

10. acyl-CoA:sn-glycerol-3-phosphate 1-O-acyltransferase (acting on Rtotal4 group)
   Glycerol 3-phosphate [mitochondrion] + R total 4 coenzyme A [mitochondrion] -> CoA [nucleus] + Lysophosphatidic acid (TAG) [cytosol]
   Genes: acl-6 or (acl-4 or acl-5)

11. acyl-CoA:1-acyl-sn-glycerol-3-phosphate 2-O-acyltransferase (Rtotal5 group)
   R total 5 coenzyme A [cytosol] + Lysophosphatidic acid (TAG) [cytosol] -> CoA [nucleus] + Phosphatidic acid (TAG) [nucleus]
   Genes: ((acl-8 or acl-9 or bus-18) or (acl-1 or acl-2) or (mboa-3 or mboa-4 or mboa-5)) or acl-11

12. 1,2-diacyl-sn-glycerol 3-phosphate phosphohydrolase (acting on TAG)
   H2O [cytosol] + Phosphatidic acid (TAG) [nucleus] -> Phosphate [cytosol] + diacylglycerol (TAG) [cytosol]
   Genes: (F13E6.5 or F53C3.13 or T28D9.3) or lpin-1

13. acyl-CoA:1,2-diacyl-sn-glycerol O-acyltransferase
   R total 3 Coenzyme A [cytosol] + diacylglycerol (TAG) [cytosol] -> CoA [nucleus] + triacylglycerol [cytosol]
   Genes: mboa-2

14. Triacylglycerol acylhydrolase
   H2O [cytosol] + triacylglycerol [cytosol] -> H+ [mitochondrion] + diacylglycerol (TAG) [cytosol] + R total 3 position [nucleus]
   Genes: atgl-1 or hosl-1

15. ATP:1,2-diacylglycerol 3-phosphotransferase (acting on neutral lipid components)
   ATP [cytosol] + diacylglycerol (TAG) [cytosol] -> ADP [nucleus] + H+ [mitochondrion] + Phosphatidic acid (TAG) [nucleus]
   Genes: dgk-1 or dgk-2 or dgk-3 or dgk-4 or dgk-5

16. 1,2-diacyl-sn-glycerol acylhydrolase
   H2O [cytosol] + diacylglycerol (TAG) [cytosol] -> H+ [mitochondrion] + monoacylglycerol 2 [cytosol] + R total 5 position [cytosol]
   Genes: atgl-1 or hosl-1

17. 1-acylglycerol acylhydrolase
   H2O [cytosol] + monoacylglycerol 2 [cytosol] <-> H+ [mitochondrion] + Glycerol [mitochondrion] + R total 4 position [mitochondrion]
   Genes: Y97E10AL.2

18. Acyl-CoA:2-acylglycerol O-acyltransferase
   monoacylglycerol 2 [cytosol] + R total 5 coenzyme A [cytosol] -> CoA [nucleus] + diacylglycerol (TAG) [cytosol]
   Genes: ((K07B1.4 or Y53G8B.2) or dgtr-1) or dgat-2

19. ATP:acylglycerol 3-phosphotransferase
   ATP [cytosol] + monoacylglycerol 2 [cytosol] -> ADP [nucleus] + H+ [mitochondrion] + Lysophosphatidic acid (TAG) [cytosol]
   Genes: F52C9.3

20. triglyceride (fat) sink
   triacylglycerol ->  (cytosol)
   Genes: NA

21. ATP:glycerone phosphotransferase
   ATP [cytosol] + Dihydroxyacetone [nucleus] -> ADP [nucleus] + H+ [mitochondrion] + Dihydroxyacetone phosphate [nucleus]
   Genes: W02H5.8